A KEGG organism pathway
Organism: Alteromonas mediterranea DE1 (Prokaryotes > Bacteria > other Gammaproteobacteria > Alteromonas)
The steps and any description are KEGG's general ones. This genome's genes are matched to them by orthology.

Interactions and regulation (reference wiring, genes placed by orthology)
  Nitrate/Nitrite/Cyanate is linked to the complex of amad1_03365 [nrtC] + amad1_03360 [nrtB] + amad1_03355 [nrtA] (relation type not given).

Genes
  amad1_03355: nitrate/sulfonate/bicarbonate ABC transporter periplasmic protein [K15576]
  amad1_03360: putative nitrate ABC transporter permease [K15577]
  amad1_03365: nitrate transport ATP-binding subunits [K15578; EC 7.3.2.4]

The pathway described above: ABC transporters - Alteromonas mediterranea DE1
KEGG pathway amaa02010
Class: Environmental Information Processing > Membrane transport
